One subsystem of KBase model GCF_000196455.1, a genome-scale metabolic model of Acetoanaerobium sticklandii: 9 reactions and 6 genes.
The model file names no subsystems; reactions are grouped by the subsystem or pathway that their identifiers have in BiGG, VMH, KEGG or MetaCyc, so a group may be only a fragment of its pathway.

1. (S)-2-Aceto-2-hydroxybutanoate:NADP+ oxidoreductase (isomerizing), EC 1.1.1.86, 5.4.99.3
   2-Aceto-2-hydroxybutanoate <-> (R)-3-Hydroxy-3-methyl-2-oxopentanoate  (cytosol)
   Genes: CLOST_RS07270

2. (R)-2,3-Dihydroxy-3-methylpentanoate:NADP+ oxidoreductase (isomerizing), EC 1.1.1.86
   NADP + 2,3-Dihydroxy-3-methylvalerate <-> NADPH + H+ + (R)-3-Hydroxy-3-methyl-2-oxopentanoate  (cytosol)
   Genes: CLOST_RS07270

3. 3-Isopropylmalate hydro-lyase, EC 4.2.1.33
   3-Isopropylmalate <-> H2O + 2-Isopropylmaleate  (cytosol)
   Genes: CLOST_RS02215 or CLOST_RS02210 or (CLOST_RS02210 and CLOST_RS02215)

4. 2-Isopropylmalate hydro-lyase, EC 4.2.1.33
   2-Isopropylmalate <-> H2O + 2-Isopropylmaleate  (cytosol)
   Genes: CLOST_RS02215 or CLOST_RS02210 or (CLOST_RS02210 and CLOST_RS02215)

5. 3-Isopropylmalate:NAD+ oxidoreductase, EC 1.1.1.85
   NAD + 3-Isopropylmalate <-> NADH + H+ + 2-isopropyl-3-oxosuccinate  (cytosol)
   Genes: CLOST_RS02220

6. (R)-2,3-Dihydroxy-3-methylpentanoate hydro-lyase, EC 4.2.1.9
   2,3-Dihydroxy-3-methylvalerate -> H2O + 3MOP  (cytosol)
   Genes: CLOST_RS07275

7. (R)-2,3-Dihydroxy-3-methylbutanoate:NADP+ oxidoreductase (isomerizing), EC 1.1.1.86
   NADP + 2,3-Dihydroxy-isovalerate <-> NADPH + H+ + 2-Oxo-3-hydroxyisovalerate  (cytosol)
   Genes: CLOST_RS07270

8. L-Valine:pyruvate aminotransferase, EC 2.6.1.66
   Pyruvate + L-Valine -> L-Alanine + 3-Methyl-2-oxobutanoate  (cytosol)

9. acetyl-CoA:3-methyl-2-oxobutanoate C-acetyltransferase (thioester-hydrolysing, carboxymethyl-forming), EC 2.3.3.13, 4.1.3.12
   H2O + Acetyl-CoA + 3-Methyl-2-oxobutanoate -> CoA + H+ + 2-Isopropylmalate  (cytosol)
   Genes: CLOST_RS02205

Subsystem: Valine, leucine and isoleucine biosynthesis